AGORA2 Escherichia coli 2875000: genome-scale metabolic model of Escherichia coli 2875000 (version 2.01)
AGORA2 reconstructs the metabolism of human-associated microbes: drafts from KBase/ModelSEED refined with the DEMETER pipeline (Heinken et al. 2023, PMID 36658342).

The model has 3624 reactions, 3139 metabolites and 1398 genes. Metabolites by compartment: cytosol 2011, extracellular space 564, periplasm 564.

Subsystems (reactions, genes):
- Transport, periplasmatic: 1161, 0
- Exchange/demand reaction: 585, 117
- Glycerophospholipid metabolism: 204, 74
- Drug metabolism: 185, 4
- Fatty acid synthesis: 132, 14
- Nucleotide interconversion: 86, 74
- Arginine and proline metabolism: 44, 66
- Cell wall biosynthesis: 39, 37
- Reactions with no subsystem: 39, 18
- Glycolysis/gluconeogenesis: 38, 68
- Phenylalanine metabolism: 35, 41
- Xenobiotics metabolism: 35, 39
- Pyruvate metabolism: 34, 68
- Valine, leucine, and isoleucine metabolism: 32, 39
- Lipopolysaccharide biosynthesis: 31, 31
- Pentose phosphate pathway: 30, 40
- Pentose and glucuronate interconversions: 29, 48
- Methionine and cysteine metabolism: 29, 35
- Folate metabolism: 29, 39
- Ubiquinone and other terpenoid-quinone biosynthesis: 28, 19
- Fructose and mannose metabolism: 28, 48
- Citric acid cycle: 26, 41
- Starch and sucrose metabolism: 25, 31
- Flavonoid, isoflavonoid, and polyphenol metabolism: 25, 24
- Glycine, serine, alanine, and threonine metabolism: 24, 43
- Pyrimidine synthesis: 23, 21
- NAD metabolism: 22, 27
- Glyoxylate and dicarboxylate metabolism: 21, 43
- Fatty acid oxidation: 21, 21
- Vitamin B12 metabolism: 21, 13
- Lysine metabolism: 20, 23
- Terpenoid backbone biosynthesis: 20, 17
- Tyrosine metabolism: 19, 29
- Biotin metabolism: 19, 12
- Propanoate metabolism: 18, 35
- Tryptophan metabolism: 18, 26
- Aminosugar metabolism: 18, 31
- Peptide metabolism: 18, 9
- Pyrimidine catabolism: 17, 21
- Purine catabolism: 17, 23
- Miscellaneous: 16, 30
- Vitamin B2 metabolism: 16, 21
- Histidine metabolism: 16, 18
- Thiamine metabolism: 15, 22
- Galactose metabolism: 15, 21
- Vitamin B6 metabolism: 14, 18
- CoA synthesis: 13, 11
- Glutamate metabolism: 13, 24
- Purine synthesis: 13, 13
- Sphingolipid metabolism: 13, 9
- Glutathione metabolism: 12, 22
- Sulfur metabolism: 12, 20
- Alanine and aspartate metabolism: 12, 18
- Butanoate metabolism: 9, 8
- Urea cycle: 9, 19
- Heme synthesis: 9, 10
- Inositol phosphate metabolism: 9, 8
- Ascorbate and aldarate metabolism: 8, 12
- Beta-alanine metabolism: 8, 20
- N-glycan degradation: 7, 7
- Nitrogen metabolism: 7, 6
- Aminobenzoate degradation: 6, 8
- Bile acid metabolism: 6, 2
- Plant polysaccharide degradation: 6, 6
- Nucleotide sugar metabolism: 6, 15
- Others: 6, 8
- Vitamin A metabolism: 6, 13
- Methane metabolism: 5, 8
- Cholesterol metabolism: 5, 4
- O-glycan degradation: 5, 2
- Unassigned: 5, 7
- Nucleotide salvage pathway: 4, 6
- Phenylpropanoid biosynthesis: 4, 2
- Squalene and cholesterol synthesis: 4, 7
- Geraniol degradation: 4, 9
- Fluorobenzoate degradation: 3, 1
- Benzoate degradation: 3, 2
- Tetrahydrobiopterin metabolism: 3, 2
- Fatty acid biosynthesis: 3, 2
- Taurine and hypotaurine metabolism: 3, 7
- ROS detoxification: 3, 8
- Zeatin biosynthesis: 2, 2
- Toluene degradation: 2, 3
- Atrazine degradation: 2, 2
- Oxidative phosphorylation: 2, 3
- Steroid metabolism: 2, 4
- Biosynthesis of siderophore group nonribosomal peptides: 2, 2
- Primary amine metabolism: 2, 2
- Diterpenoid biosynthesis: 2, 1
- tRNA Charging: 2, 3
- Bile acid synthesis: 2, 9
- Histone phosphorylation: 2, 5
- Limonene and pinene degradation: 2, 3
- Naphthalene degradation: 2, 2
- CoA catabolism: 2, 3
- Carbon fixation pathways in prokaryotes: 1, 4
- Glycine, serine and threonine metabolism: 1, 1
- Ether lipid metabolism: 1, 1
- Transport, extracellular: 1, 0
- C5-branched dibasic acid metabolism: 1, 2
- Nicotine degradation: 1, 1
- Heparan sulfate degradation: 1, 2
- Glycosphingolipid metabolism: 1, 2
- Arachidonic acid metabolism: 1, 2
- D-Arginine and D-ornithine metabolism: 1, 2
- Cyanoamino acid metabolism: 1, 3
- Lipoate metabolism: 1, 2
- Carbon fixation in photosynthetic organisms: 1, 1
- Isoquinoline alkaloid biosynthesis: 1, 1
- Selenoamino acid metabolism: 1, 3